Generated by homology with MetaCyc database (JunGeng/Microbiota-D3): superpathway of 5-aminoimidazole ribonucleotide biosynthesis
Organism: Phocaeicola dorei DSM 17855
4 reactions and 4 genes.

1. phosphoribosylaminemdashglycine ligase;phosphoribosylglycinamidine synthetase;phosphoribosylglycinamide ligase (GLYRIBONUCSYN-RXN), EC 6.3.4.13
   5-phospho-beta-D-ribosylamine + ATP + glycine → N1-(5-phospho-beta-D-ribosyl)glycinamide + ADP + H+ + phosphate  (system)
   Genes: purD [WP_007834100.1] or purN [WP_007841451.1]
   Rhea 17453; KEGG R04144

2. phosphoribosylglycinamide formyltransferase (GARTRANSFORMYL2-RXN)
   N1-(5-phospho-beta-D-ribosyl)glycinamide + ATP + formate → N2-formyl-N1-(5-phospho-beta-D-ribosyl)glycinamide + ADP + H+ + phosphate  (system)
   Genes: purT [WP_007838280.1]
   Rhea 24830; KEGG R06974

3. phosphoribosylformylglycinamidine synthase;phosphoribosylformylglycinamide synthetase;phosphoribosylformylglycinamidine synthetase (FGAMSYN-RXN), EC 6.3.5.3
   N2-formyl-N1-(5-phospho-beta-D-ribosyl)glycinamide + ATP + L-glutamine + H2O → 2-(formamido)-N1-(5-phospho-beta-D-ribosyl)acetamidine + ADP + L-glutamate + H+ + phosphate  (system)
   Genes: purL [WP_007831731.1]
   Rhea 17129; KEGG R04463

4. phosphoribosylformylglycinamidine cyclo-ligase;phosphoribosylformylglycinamide cyclo-ligase;phosphoribosylaminoimidazole synthetase (AIRS-RXN), EC 6.3.3.1
   2-(formamido)-N1-(5-phospho-beta-D-ribosyl)acetamidine + ATP → 5-amino-1-(5-phospho-beta-D-ribosyl)imidazole + ADP + H+ + phosphate  (system)
   Genes: purN [WP_007841451.1]
   Rhea 23033; KEGG R04208